Butanoate metabolism in Clostridium sticklandii DSM 519
Subsystem of AGORA 1.03 Clostridium sticklandii DSM 519, a genome-scale metabolic model of Clostridium sticklandii DSM 519. It holds 10 reactions and 10 genes.

1. glutaryl-CoA dehydrogenase
   Flavin adenine dinucleotide oxidized + glutaryl-CoA(5-) + proton -> crotonoyl-CoA(4-) + carbon dioxide + Flavin adenine dinucleotide reduced  (cytosol)

2. acyl-CoA dehydrogenase (butanoyl-CoA)
   crotonoyl-CoA(4-) + proton + Nicotinamide adenine dinucleotide - reduced -> Butanoyl-CoA + Nicotinamide adenine dinucleotide  (cytosol)
   Genes: g.1828.peg.649

3. butyrate---acetoacetate CoA-transferase
   acetoacetate + Butanoyl-CoA <-> Acetoacetyl-CoA + butyrate  (cytosol)
   Genes: g.1828.peg.993 or g.1828.peg.417

4. acetoacetyl-CoA reductase reversible
   Acetoacetyl-CoA + proton + Nicotinamide adenine dinucleotide phosphate - reduced -> (S)-3-hydroxybutanoyl-CoA(4-) + Nicotinamide adenine dinucleotide phosphate  (cytosol)
   Genes: (g.1828.peg.804 or g.1828.peg.1732) or (g.1828.peg.1732 or g.1828.peg.804)

5. (S)-3-Hydroxybutanoyl-coa[c] 3-epimerase
   (S)-3-hydroxybutanoyl-CoA(4-) <-> (R)-3-hydroxybutanoyl-CoA(4-)  (cytosol)

6. Butyrate kinase, reversible, EC 2.7.2.7
   ATP + butyrate <-> ADP + Butanoyl phosphate  (cytosol)
   Genes: g.1828.peg.1571 or g.1828.peg.2038 or g.1828.peg.1431 or g.1828.peg.1729

7. Phosphate butyryltransferase (EC 2.3.1.19)
   Butanoyl-CoA + hydrogenphosphate <-> Butanoyl phosphate + Coenzyme A  (cytosol)
   Genes: g.1828.peg.1124

8. Conversion of crotonoyl-CoA to butyryl-CoA by Bcd-Etf complex
   crotonoyl-CoA(4-) + Oxidized ferredoxin + 2 proton + 2 Nicotinamide adenine dinucleotide - reduced <-> Butanoyl-CoA + Reduced ferredoxin + 2 Nicotinamide adenine dinucleotide  (cytosol)

9. Ferredoxin:NAD oxidoreductase, generating a proton motive force
   Reduced ferredoxin [cytosol] + Nicotinamide adenine dinucleotide [cytosol] <-> Oxidized ferredoxin [cytosol] + proton [extracellular space] + Nicotinamide adenine dinucleotide - reduced [cytosol]

10. Hydroxymethylglutaryl-CoA lyase, EC 4.1.3.4
   Hydroxymethylglutaryl-CoA -> acetoacetate + Acetyl-CoA  (cytosol)